One subsystem of iHN637_CO (FrekMown/chemocobra), a genome-scale metabolic model of an organism or community that the file does not name: 19 reactions and 17 genes.
The model file names no subsystems; reactions are grouped by the subsystem or pathway that their identifiers have in BiGG, VMH, KEGG or MetaCyc, so a group may be only a fragment of its pathway.

reaction | equation | compartment | EC | gene rule | PMID
Acetate reversible transport via proton symport | Acetate [extracellular space] + H+ [extracellular space] <=> Acetate [cytosol] + H+ [cytosol] | several | - | - | -
L arganine reversible transport via proton symport | L-Arginine [extracellular space] + H+ [extracellular space] <=> L-Arginine [cytosol] + H+ [cytosol] | several | - | (CLJU_RS02325 and CLJU_RS02330) or CLJU_RS10530 or CLJU_RS13850 | -
Biotin uptake | Biotin [extracellular space] + H+ [extracellular space] => Biotin [cytosol] + H+ [cytosol] | several | - | CLJU_RS12040 | -
CO2 transporter via diffusion | CO2 [extracellular space] <=> CO2 [cytosol] | several | - | - | -
CO transporter via diffusion | Carbon monoxide [cytosol] <=> Carbon monoxide [extracellular space] | several | - | - | -
D lactate transport via proton symport | H+ [extracellular space] + D-Lactate [extracellular space] <=> H+ [cytosol] + D-Lactate [cytosol] | several | - | CLJU_RS10610 | -
Ethanol reversible transport | Ethanol [extracellular space] <=> Ethanol [cytosol] | several | - | - | -
D-glucose transport in via proton symport | D-Glucose [extracellular space] + H+ [extracellular space] => D-Glucose [cytosol] + H+ [cytosol] | several | - | - | -
Glycerol transport via channel | Glycerol [cytosol] <=> Glycerol [extracellular space] | several | - | CLJU_RS07630 or CLJU_RS05835 | -
Glycine reversible transport via proton symport | Glycine [extracellular space] + H+ [extracellular space] => Glycine [cytosol] + H+ [cytosol] | several | - | CLJU_RS04100 or CLJU_RS08795 | -
H2O transport via diffusion | H2O [extracellular space] <=> H2O [cytosol] | several | - | - | -
L lysine reversible transport via proton symport | H+ [extracellular space] + L-Lysine [extracellular space] <=> H+ [cytosol] + L-Lysine [cytosol] | several | - | CLJU_RS10705 or CLJU_RS11985 | -
L methionine reversible transport via proton symport | H+ [extracellular space] + L-Methionine [extracellular space] <=> H+ [cytosol] + L-Methionine [cytosol] | several | - | - | -
Ammonia reversible transport | Ammonium [extracellular space] <=> Ammonium [cytosol] | several | - | (CLJU_RS21510 and CLJU_RS21515) or CLJU_RS01975 | -
Phosphate reversible transport via symport | H+ [extracellular space] + Phosphate [extracellular space] <=> H+ [cytosol] + Phosphate [cytosol] | several | - | CLJU_RS06110 | -
Na+/Proline-L symporter | Sodium [extracellular space] + L-Proline [extracellular space] => Sodium [cytosol] + L-Proline [cytosol] | several | - | CLJU_RS10075 | -
Pyridoxine transport via diffusion | Pyridoxine [extracellular space] <=> Pyridoxine [cytosol] | several | - | - | -
Pyruvate transport in via proton symport | H+ [extracellular space] + Pyruvate [extracellular space] <=> H+ [cytosol] + Pyruvate [cytosol] | several | - | - | -
Thiamine transport in via proton symport | H+ [extracellular space] + Thiamin [extracellular space] => H+ [cytosol] + Thiamin [cytosol] | several | - | - | -

Subsystem: Transport, extracellular